One subsystem of AAA027L06 (joshamilton/Hamilton_acI_2017), a genome-scale metabolic model of an organism or community that the file does not name: 3 reactions and 4 genes.
The model file names no subsystems; reactions are grouped by the subsystem or pathway that their identifiers have in BiGG, VMH, KEGG or MetaCyc, so a group may be only a fragment of its pathway.

1. O-Phospho-4-hydroxy-L-threonine phospho-lyase (adding water), EC 4.2.3.1
   4-(Phosphonooxy)-threonine -> 4-Hydroxy-L-threonine  (cytosol)
   Genes: AAA027L06_CDS_2149

2. rxn05144
   Glyceraldehyde3-phosphate + D-Ribulose5-phosphate -> Pyridoxal phosphate  (cytosol)
   Genes: AAA027L06_CDS_2412 or AAA027L06_CDS_2413

3. D-erythrose 4-phosphate:NAD+ oxidoreductase, EC 1.2.1.72
   D-Erythrose4-phosphate -> 4-Phosphoerythronate  (cytosol)
   Genes: AAA027L06_CDS_1539

Subsystem: Vitamin B6 metabolism